# Mismatch repair - Lactiplantibacillus plantarum WCFS1
KEGG pathway lpl03430
Organism: Lactiplantibacillus plantarum WCFS1 (Prokaryotes > Bacteria > Bacilli > Lactiplantibacillus)
Genes are placed on KEGG's reference pathway by orthology. The organism may not use every step.
Class: Genetic Information Processing > Replication and repair

DNA mismatch repair (MMR) is a highly conserved biological pathway that plays a key role in maintaining genomic stability. MMR corrects DNA mismatches generated during DNA replication, thereby preventing mutations from becoming permanent in dividing cells. MMR also suppresses homologous recombination and was recently shown to play a role in DNA damage signaling. Defects in MMR are associated with genome-wide instability, predisposition to certain types of cancer including HNPCC, resistance to certain chemotherapeutic agents, and abnormalities in meiosis and sterility in mammalian systems. The Escherichia coli MMR pathway has been extensively studied and is well characterized. In E. coli, the mismatch-activated MutS-MutL-ATP complex licenses MutH to incise the nearest unmethylated GATC sequence. UvrD and an exonuclease generate a gap. This gap is filled by pol III and DNA ligase. The GATC sites are then methylated by Dam. Several human MMR proteins have been identified based on their homology to E. coli MMR proteins. These include human homologs of MutS and MutL. Although E. coli MutS and MutL proteins are homodimers, human MutS and MutL homologs are heterodimers. The role of hemimethylated dGATC sites as a signal for strand discrimination is not conserved from E. coli to human. Human MMR is presumed to be nick-directed in vivo, and is thought to discriminate daughter and template strands using a strand-specific nick.

## Genes
* hexA (lp_2298): DNA mismatch repair protein MutS/HexA [K03555]
* mutS (lp_2271): DNA mismatch repair protein MutS2 [K07456]
* hexB (lp_2297): DNA mismatch repair protein MutL/HexB [K03572]
* pcrA (lp_1144): ATP-dependent DNA helicase PcrA [K03657; EC 5.6.2.4]
* lp_0910: DNA helicase [K03657; EC 5.6.2.4]
* xseA (lp_1600): exodeoxyribonuclease VII, large subunit [K03601; EC 3.1.11.6]
* xseB (lp_1601): exodeoxyribonuclease VII, small subunit [K03602; EC 3.1.11.6]
* recJ (lp_2087): single-strand DNA-specific exonuclease RecJ [K07462; EC 3.1.-.-]
* ssb (lp_0010): single-strand DNA-binding protein [K03111]
* dnaE (lp_1899): DNA-directed DNA polymerase III, alpha chain [K02337; EC 2.7.7.7]
* polC (lp_2045): DNA-directed DNA polymerase III, alpha chain PolC-type [K03763; EC 2.7.7.7]
* dnaN (lp_0002): DNA-directed DNA polymerase III, beta chain [K02338; EC 2.7.7.7]
* dnaX (lp_0698): DNA-directed DNA polymerase III, gamma/tau subunit [K02343; EC 2.7.7.7]
* holA (lp_2128): DNA-directed DNA polymerase III, delta chain [K02340; EC 2.7.7.7]
* holB (lp_0705): DNA-directed DNA polymerase III, delta' subunit [K02341; EC 2.7.7.7]
* lp_0811: DNA-directed DNA polymerase III, epsilon chain [K02342; EC 2.7.7.7]
* ligA (lp_1145): DNA ligase (NAD+) [K01972; EC 6.5.1.2]
* prophage P2a protein 3 (lp_2454): DNA adenine methylase [K06223; EC 2.1.1.72]
